NAD/NADH phosphorylation and dephosphorylation in Pseudomonas putida KT2440
Subsystem of RA7 (SystemsBioinformatics/pub-data), a genome-scale metabolic model of Pseudomonas putida KT2440. It holds 3 reactions and 18 genes.

reaction | equation | compartment | EC | gene rule | PMID
NADH-DEHYDROG-A-RXN: NADH dehydrogenase;proton-translocating NADH-quinone oxidoreductase;NADH-ubiquinone oxidoreductase;NADH:ubiquinone oxidoreductase (H+-transporting) | NADH + H+ + UQ <=> NAD+ + UQH2 | system | 1.6.5.3 | PP_0095 or PP_1454 or PP_2230 or PP_4119 or PP_4120 or PP_4121 or PP_4122 or PP_4123 or PP_4124 or PP_4125 or PP_4126 or PP_4127 or PP_4128 or PP_4129 or PP_4130 or PP_4131 | -
PYRNUTRANSHYDROGEN-RXN: NAD(P) transhydrogenase;pyridine nucleotide transhydrogenase | NAD+ + NADPH => NADH + NADP+ | system | 1.6.1.2, 1.6.1.3, 1.6.1.1 | PP_2151 | -
NAD-KIN-RXN: NAD kinase;NAD(+) kinase | ATP + NAD+ => ADP + NADP+ + H+ | system | 2.7.1.23 | PP_2012 | -

Genes: PP_0095, PP_1454, PP_2230, PP_4119, PP_4120, PP_4121, PP_4122, PP_4123, PP_4124, PP_4125, PP_4126, PP_4127, PP_4128, PP_4129, PP_4130, PP_4131, PP_2151, PP_2012